1637511.0 (lanl/friendlyNets): glycine biosynthesis II
Organism: Bacteroides sp. N54.MGS-20
3 reactions.
The model file names no subsystems; reactions are grouped by the subsystem or pathway that their identifiers have in BiGG, VMH, KEGG or MetaCyc, so a group may be only a fragment of its pathway.

reaction | equation | compartment | EC | gene rule | PMID
rxn25042_c0: RXN-8629 | DIHYDROLIPOYL-GCVH + NAD -> PROTEIN-LIPOYLLYSINE + NADH + H+ | cytosol | 1.8.1.4 | - | -
rxn19764_c0: glycine:H-protein-lipoyllysine oxidoreductase (decarboxylating, acceptor-amino-methylating) | Glycine + H+ + PROTEIN-LIPOYLLYSINE -> CO2 + AMINOMETHYLDIHYDROLIPOYL-GCVH | cytosol | 1.4.4.2 | - | -
rxn19766_c0: [protein]-8-S-aminomethyldihydrolipoyllysine:tetrahydrofolate aminomethyltransferase (ammonia-forming) | AMINOMETHYLDIHYDROLIPOYL-GCVH + Tetrahydrofolate -> NH3 + 5-10-Methylenetetrahydrofolate + DIHYDROLIPOYL-GCVH | cytosol | 2.1.2.10 | - | -